Transport reactions in Homo sapiens (part 16 of 21)
Subsystem of blankName (saracardoso/Metabolic_Models), a genome-scale metabolic model of Homo sapiens. It holds 4034 reactions and 586 genes.

reaction | equation | compartment | EC | gene rule | PMID
MAR10865: Transport of LysValPhe, Extracellular | H+ [extracellular] + Lysyl-Valyl-Phenylalanine [extracellular] → H+ [cytosol] + Lysyl-Valyl-Phenylalanine [cytosol] | several | - | SLC15A1 or SLC15A2 | - Closed in the default model.
MAR10866: Transport of LysValTrp, Extracellular | H+ [extracellular] + Lysyl-Valyl-Tryptophan [extracellular] → H+ [cytosol] + Lysyl-Valyl-Tryptophan [cytosol] | several | - | SLC15A1 or SLC15A2 | - Closed in the default model.
MAR10867: Transport of MetArgLeu, Extracellular | H+ [extracellular] + Methionyl-Arginyl-Leucine [extracellular] → H+ [cytosol] + Methionyl-Arginyl-Leucine [cytosol] | several | - | SLC15A1 or SLC15A2 | - Closed in the default model.
MAR10868: Transport of MetAsntyr, Extracellular | H+ [extracellular] + Methionyl-Asparaginyl-Tyrosine [extracellular] → H+ [cytosol] + Methionyl-Asparaginyl-Tyrosine [cytosol] | several | - | SLC15A1 or SLC15A2 | - Closed in the default model.
MAR10869: Transport of MetGlntyr, Extracellular | H+ [extracellular] + Methionyl-Glutaminyl-Tyrosine [extracellular] → H+ [cytosol] + Methionyl-Glutaminyl-Tyrosine [cytosol] | several | - | SLC15A1 or SLC15A2 | - Closed in the default model.
MAR10870: Transport of MetGlyArg, Extracellular | H+ [extracellular] + Methionyl-Glycyl-Arginine [extracellular] → H+ [cytosol] + Methionyl-Glycyl-Arginine [cytosol] | several | - | SLC15A1 or SLC15A2 | - Closed in the default model.
MAR10871: Transport of MetHisLys, Extracellular | H+ [extracellular] + Methionyl-Histidyl-Lysine [extracellular] → H+ [cytosol] + Methionyl-Histidyl-Lysine [cytosol] | several | - | SLC15A1 or SLC15A2 | - Closed in the default model.
MAR10872: Transport of MetMetIle, Extracellular | H+ [extracellular] + Methionyl-Methionyl-Isoleucine [extracellular] → H+ [cytosol] + Methionyl-Methionyl-Isoleucine [cytosol] | several | - | SLC15A1 or SLC15A2 | - Closed in the default model.
MAR10873: Transport of MetPheArg, Extracellular | H+ [extracellular] + Methionyl-Phenylalanyl-Arginine [extracellular] → H+ [cytosol] + Methionyl-Phenylalanyl-Arginine [cytosol] | several | - | SLC15A1 or SLC15A2 | - Closed in the default model.
MAR10874: Transport of MetTrpPhe, Extracellular | H+ [extracellular] + Methionyl-Tryptophanyl-Phenylalanine [extracellular] → H+ [cytosol] + Methionyl-Tryptophanyl-Phenylalanine [cytosol] | several | - | SLC15A1 or SLC15A2 | - Closed in the default model.
MAR10875: Transport of PheAsnMet, Extracellular | H+ [extracellular] + Phenylalanyl-Asparaginyl-Methionine [extracellular] → H+ [cytosol] + Phenylalanyl-Asparaginyl-Methionine [cytosol] | several | - | SLC15A1 or SLC15A2 | - Closed in the default model.
MAR10876: Transport of PheAsp, Extracellular | H+ [extracellular] + Phenylalanyl-Aspartate [extracellular] → H+ [cytosol] + Phenylalanyl-Aspartate [cytosol] | several | - | SLC15A1 or SLC15A2 | - Closed in the default model.
MAR10877: Transport of PheGlnPhe, Extracellular | H+ [extracellular] + Phenylalanyl-Glutaminyl-Phenylalanine [extracellular] → H+ [cytosol] + Phenylalanyl-Glutaminyl-Phenylalanine [cytosol] | several | - | SLC15A1 or SLC15A2 | - Closed in the default model.
MAR10878: Transport of PheLeu, Extracellular | H+ [extracellular] + Phenylalanyl-Leucine [extracellular] → H+ [cytosol] + Phenylalanyl-Leucine [cytosol] | several | - | SLC15A1 or SLC15A2 | - Closed in the default model.
MAR10879: Transport of PheLeuAsp, Extracellular | H+ [extracellular] + Phenylalanyl-Leucyl-Aspartate [extracellular] → H+ [cytosol] + Phenylalanyl-Leucyl-Aspartate [cytosol] | several | - | SLC15A1 or SLC15A2 | - Closed in the default model.
MAR10880: Transport of PheLeuHis, Extracellular | H+ [extracellular] + Phenylalanyl-Leucyl-Histidine [extracellular] → H+ [cytosol] + Phenylalanyl-Leucyl-Histidine [cytosol] | several | - | SLC15A1 or SLC15A2 | - Closed in the default model.
MAR10881: Transport of PheLysAla, Extracellular | H+ [extracellular] + Phenylalanyl-Lysyl-Alanine [extracellular] → H+ [cytosol] + Phenylalanyl-Lysyl-Alanine [cytosol] | several | - | SLC15A1 or SLC15A2 | - Closed in the default model.
MAR10882: Transport of PheLysPro, Extracellular | H+ [extracellular] + Phenylalanyl-Lysyl-Proline [extracellular] → H+ [cytosol] + Phenylalanyl-Lysyl-Proline [cytosol] | several | - | SLC15A1 or SLC15A2 | - Closed in the default model.
MAR10883: Transport of PhePhe, Extracellular | H+ [extracellular] + Phenylalanyl-Phenylalanine [extracellular] → H+ [cytosol] + Phenylalanyl-Phenylalanine [cytosol] | several | - | SLC15A1 or SLC15A2 | - Closed in the default model.
MAR10884: Transport of PhePheAsn, Extracellular | H+ [extracellular] + Phenylalanyl-Phenylalaninyl-Asparagine [extracellular] → H+ [cytosol] + Phenylalanyl-Phenylalaninyl-Asparagine [cytosol] | several | - | SLC15A1 or SLC15A2 | - Closed in the default model.
MAR10885: Transport of PhePheThr, Extracellular | H+ [extracellular] + Phenylalanyl-Phenylalaninyl-Threonine [extracellular] → H+ [cytosol] + Phenylalanyl-Phenylalaninyl-Threonine [cytosol] | several | - | SLC15A1 or SLC15A2 | - Closed in the default model.
MAR10886: Transport of PheProArg, Extracellular | H+ [extracellular] + Phenylalanyl-Prolyl-Arginine [extracellular] → H+ [cytosol] + Phenylalanyl-Prolyl-Arginine [cytosol] | several | - | SLC15A1 or SLC15A2 | - Closed in the default model.
MAR10887: Transport of PheSerTrp, Extracellular | H+ [extracellular] + Phenylalanyl-Seryl-Tryptophan [extracellular] → H+ [cytosol] + Phenylalanyl-Seryl-Tryptophan [cytosol] | several | - | SLC15A1 or SLC15A2 | - Closed in the default model.
MAR10888: Transport of PheThrLys, Extracellular | H+ [extracellular] + Phenylalanyl-Threonyl-Lysine [extracellular] → H+ [cytosol] + Phenylalanyl-Threonyl-Lysine [cytosol] | several | - | SLC15A1 or SLC15A2 | - Closed in the default model.
MAR10889: Transport of PheTrpLeu, Extracellular | H+ [extracellular] + Phenylalanyl-Tryptophanyl-Leucine [extracellular] → H+ [cytosol] + Phenylalanyl-Tryptophanyl-Leucine [cytosol] | several | - | SLC15A1 or SLC15A2 | - Closed in the default model.
MAR10890: Transport of Phetyr, Extracellular | H+ [extracellular] + Phenylalanyl-Tyrosine [extracellular] → H+ [cytosol] + Phenylalanyl-Tyrosine [cytosol] | several | - | SLC15A1 or SLC15A2 | - Closed in the default model.
MAR10891: Transport of PhetyrGln, Extracellular | H+ [extracellular] + Phenylalanyl-Tyrosinyl-Glutamine [extracellular] → H+ [cytosol] + Phenylalanyl-Tyrosinyl-Glutamine [cytosol] | several | - | SLC15A1 or SLC15A2 | - Closed in the default model.
MAR10892: Transport of PhetyrLys, Extracellular | H+ [extracellular] + Phenylalanyl-Tyrosinyl-Lysine [extracellular] → H+ [cytosol] + Phenylalanyl-Tyrosinyl-Lysine [cytosol] | several | - | SLC15A1 or SLC15A2 | - Closed in the default model.
MAR10893: Transport of ProArgAsp, Extracellular | H+ [extracellular] + Prolyl-Arginyl-Aspartate [extracellular] → H+ [cytosol] + Prolyl-Arginyl-Aspartate [cytosol] | several | - | SLC15A1 or SLC15A2 | - Closed in the default model.
MAR10894: Transport of ProArgCys, Extracellular | H+ [extracellular] + Prolyl-Arginyl-Cysteine [extracellular] → H+ [cytosol] + Prolyl-Arginyl-Cysteine [cytosol] | several | - | SLC15A1 or SLC15A2 | - Closed in the default model.
MAR10895: Transport of ProAsnCys, Extracellular | H+ [extracellular] + Prolyl-Asparaginyl-Cysteine [extracellular] → H+ [cytosol] + Prolyl-Asparaginyl-Cysteine [cytosol] | several | - | SLC15A1 or SLC15A2 | - Closed in the default model.
MAR10896: Transport of ProCys, Extracellular | H+ [extracellular] + Prolyl-Cysteine [extracellular] → H+ [cytosol] + Prolyl-Cysteine [cytosol] | several | - | SLC15A1 or SLC15A2 | - Closed in the default model.
MAR10897: Transport of ProGlnPro, Extracellular | H+ [extracellular] + Prolyl-Glutaminyl-Proline [extracellular] → H+ [cytosol] + Prolyl-Glutaminyl-Proline [cytosol] | several | - | SLC15A1 or SLC15A2 | - Closed in the default model.
MAR10898: Transport of ProGluLys, Extracellular | H+ [extracellular] + Prolyl-Glutamatsyl-Lysine [extracellular] → H+ [cytosol] + Prolyl-Glutamatsyl-Lysine [cytosol] | several | - | SLC15A1 or SLC15A2 | - Closed in the default model.
MAR10899: Transport of ProHis, Extracellular | H+ [extracellular] + Prolyl-Histidine [extracellular] → H+ [cytosol] + Prolyl-Histidine [cytosol] | several | - | SLC15A1 or SLC15A2 | - Closed in the default model.
MAR10900: Transport of ProHistyr, Extracellular | H+ [extracellular] + Prolyl-Histidyl-Tyrosine [extracellular] ⇌ H+ [cytosol] + Prolyl-Histidyl-Tyrosine [cytosol] | several | - | SLC15A1 or SLC15A2 | -
MAR10901: Transport of ProLeuArg, Extracellular | H+ [extracellular] + Prolyl-Leucyl-Arginine [extracellular] → H+ [cytosol] + Prolyl-Leucyl-Arginine [cytosol] | several | - | SLC15A1 or SLC15A2 | - Closed in the default model.
MAR10902: Transport of ProLysPro, Extracellular | H+ [extracellular] + Prolyl-Lysyl-Proline [extracellular] → H+ [cytosol] + Prolyl-Lysyl-Proline [cytosol] | several | - | SLC15A1 or SLC15A2 | - Closed in the default model.
MAR10903: Transport of ProPhe, Extracellular | H+ [extracellular] + Prolyl-Phenylalanine [extracellular] → H+ [cytosol] + Prolyl-Phenylalanine [cytosol] | several | - | SLC15A1 or SLC15A2 | - Closed in the default model.
MAR10904: Transport of ProProArg, Extracellular | H+ [extracellular] + Prolyl-Prolyl-Arginine [extracellular] → H+ [cytosol] + Prolyl-Prolyl-Arginine [cytosol] | several | - | SLC15A1 or SLC15A2 | - Closed in the default model.
MAR10905: Transport of ProProPro, Extracellular | H+ [extracellular] + Prolyl-Prolyl-Proline [extracellular] → H+ [cytosol] + Prolyl-Prolyl-Proline [cytosol] | several | - | SLC15A1 or SLC15A2 | - Closed in the default model.
MAR10906: Transport of ProTrpLys, Extracellular | H+ [extracellular] + Prolyl-Tryptophanyl-Lysine [extracellular] → H+ [cytosol] + Prolyl-Tryptophanyl-Lysine [cytosol] | several | - | SLC15A1 or SLC15A2 | - Closed in the default model.
MAR10907: Transport of ProTrpThr, Extracellular | H+ [extracellular] + Prolyl-Tryptophanyl-Threonine [extracellular] → H+ [cytosol] + Prolyl-Tryptophanyl-Threonine [cytosol] | several | - | SLC15A1 or SLC15A2 | - Closed in the default model.
MAR10908: Transport of ProValGln, Extracellular | H+ [extracellular] + Prolyl-Valyl-Glutamine [extracellular] → H+ [cytosol] + Prolyl-Valyl-Glutamine [cytosol] | several | - | SLC15A1 or SLC15A2 | - Closed in the default model.
MAR10909: Transport of SerArgAla, Extracellular | H+ [extracellular] + Seryl-Arginyl-Alanine [extracellular] → H+ [cytosol] + Seryl-Arginyl-Alanine [cytosol] | several | - | SLC15A1 or SLC15A2 | - Closed in the default model.
MAR10910: Transport of SerArgTrp, Extracellular | H+ [extracellular] + Seryl-Arginyl-Tryptophan [extracellular] → H+ [cytosol] + Seryl-Arginyl-Tryptophan [cytosol] | several | - | SLC15A1 or SLC15A2 | - Closed in the default model.
MAR10911: Transport of SerCysArg, Extracellular | H+ [extracellular] + Seryl-Cysteinyl-Arginine [extracellular] → H+ [cytosol] + Seryl-Cysteinyl-Arginine [cytosol] | several | - | SLC15A1 or SLC15A2 | - Closed in the default model.
MAR10912: Transport of SerGlyGlu, Extracellular | H+ [extracellular] + Seryl-Glycyl-Glutamate [extracellular] → H+ [cytosol] + Seryl-Glycyl-Glutamate [cytosol] | several | - | SLC15A1 or SLC15A2 | - Closed in the default model.
MAR10913: Transport of SerLysHis, Extracellular | H+ [extracellular] + Seryl-Lysyl-Histidine [extracellular] → H+ [cytosol] + Seryl-Lysyl-Histidine [cytosol] | several | - | SLC15A1 or SLC15A2 | - Closed in the default model.
MAR10914: Transport of SerPheLys, Extracellular | H+ [extracellular] + Seryl-Phenylalanyl-Lysine [extracellular] ⇌ H+ [cytosol] + Seryl-Phenylalanyl-Lysine [cytosol] | several | - | SLC15A1 or SLC15A2 | -
MAR10915: Transport of SerTrpHis, Extracellular | H+ [extracellular] + Seryl-Tryptophanyl-Histidine [extracellular] → H+ [cytosol] + Seryl-Tryptophanyl-Histidine [cytosol] | several | - | SLC15A1 or SLC15A2 | - Closed in the default model.
MAR10916: Transport of ThrArgtyr, Extracellular | H+ [extracellular] + Threonyl-Arginyl-Tyrosine [extracellular] → H+ [cytosol] + Threonyl-Arginyl-Tyrosine [cytosol] | several | - | SLC15A1 or SLC15A2 | - Closed in the default model.
MAR10917: Transport of ThrAsntyr, Extracellular | H+ [extracellular] + Threonyl-Asparaginyl-Tyrosine [extracellular] → H+ [cytosol] + Threonyl-Asparaginyl-Tyrosine [cytosol] | several | - | SLC15A1 or SLC15A2 | - Closed in the default model.
MAR10918: Transport of ThrGlnGlu, Extracellular | H+ [extracellular] + Threonyl-Glutaminyl-Glutamate [extracellular] ⇌ H+ [cytosol] + Threonyl-Glutaminyl-Glutamate [cytosol] | several | - | SLC15A1 or SLC15A2 | -
MAR10919: Transport of ThrGlntyr, Extracellular | H+ [extracellular] + Threonyl-Glutaminyl-Tyrosine [extracellular] → H+ [cytosol] + Threonyl-Glutaminyl-Tyrosine [cytosol] | several | - | SLC15A1 or SLC15A2 | - Closed in the default model.
MAR10920: Transport of ThrHisHis, Extracellular | H+ [extracellular] + Threonyl-Histidinyl-Histidine [extracellular] → H+ [cytosol] + Threonyl-Histidinyl-Histidine [cytosol] | several | - | SLC15A1 or SLC15A2 | - Closed in the default model.
MAR10921: Transport of ThrIleArg, Extracellular | H+ [extracellular] + Threonyl-Isoleucyl-Arginine [extracellular] → H+ [cytosol] + Threonyl-Isoleucyl-Arginine [cytosol] | several | - | SLC15A1 or SLC15A2 | - Closed in the default model.
MAR10922: Transport of ThrMetArg, Extracellular | H+ [extracellular] + Threonyl-Methionyl-Arginine [extracellular] → H+ [cytosol] + Threonyl-Methionyl-Arginine [cytosol] | several | - | SLC15A1 or SLC15A2 | - Closed in the default model.
MAR10923: Transport of ThrPheArg, Extracellular | H+ [extracellular] + Threonyl-Phenylalanyl-Arginine [extracellular] → H+ [cytosol] + Threonyl-Phenylalanyl-Arginine [cytosol] | several | - | SLC15A1 or SLC15A2 | - Closed in the default model.
MAR10924: Transport of ThrSerArg, Extracellular | H+ [extracellular] + Threonyl-Seryl-Arginine [extracellular] → H+ [cytosol] + Threonyl-Seryl-Arginine [cytosol] | several | - | SLC15A1 or SLC15A2 | - Closed in the default model.
MAR10925: Transport of ThrThrArg, Extracellular | H+ [extracellular] + Threonyl-Threonyl-Arginine [extracellular] → H+ [cytosol] + Threonyl-Threonyl-Arginine [cytosol] | several | - | SLC15A1 or SLC15A2 | - Closed in the default model.
MAR10926: Transport of ThrtyrMet, Extracellular | H+ [extracellular] + Threonyl-Tyrosyl-Methionine [extracellular] → H+ [cytosol] + Threonyl-Tyrosyl-Methionine [cytosol] | several | - | SLC15A1 or SLC15A2 | - Closed in the default model.
MAR10927: Transport of TrpAlaPro, Extracellular | H+ [extracellular] + Tryptophanyl-Alanyl-Proline [extracellular] → H+ [cytosol] + Tryptophanyl-Alanyl-Proline [cytosol] | several | - | SLC15A1 or SLC15A2 | - Closed in the default model.
MAR10928: Transport of TrpArgAla, Extracellular | H+ [extracellular] + Tryptophanyl-Arginyl-Alanine [extracellular] → H+ [cytosol] + Tryptophanyl-Arginyl-Alanine [cytosol] | several | - | SLC15A1 or SLC15A2 | - Closed in the default model.
MAR10929: Transport of TrpAspAsp, Extracellular | H+ [extracellular] + Tryptophanyl-Aspartyl-Aspartate [extracellular] → H+ [cytosol] + Tryptophanyl-Aspartyl-Aspartate [cytosol] | several | - | SLC15A1 or SLC15A2 | - Closed in the default model.
MAR10930: Transport of TrpGlnGln, Extracellular | H+ [extracellular] + Tryptophanyl-Glutaminyl-Glutamine [extracellular] ⇌ H+ [cytosol] + Tryptophanyl-Glutaminyl-Glutamine [cytosol] | several | - | SLC15A1 or SLC15A2 | -
MAR10931: Transport of TrpGluGly, Extracellular | H+ [extracellular] + Tryptophanyl-Glutamyl-Glycine [extracellular] → H+ [cytosol] + Tryptophanyl-Glutamyl-Glycine [cytosol] | several | - | SLC15A1 or SLC15A2 | - Closed in the default model.
MAR10932: Transport of TrpGluLeu, Extracellular | H+ [extracellular] + Tryptophanyl-Glutamyl-Leucine [extracellular] → H+ [cytosol] + Tryptophanyl-Glutamyl-Leucine [cytosol] | several | - | SLC15A1 or SLC15A2 | - Closed in the default model.
MAR10933: Transport of TrpGluPro, Extracellular | H+ [extracellular] + Tryptophanyl-Glutamyl-Proline [extracellular] → H+ [cytosol] + Tryptophanyl-Glutamyl-Proline [cytosol] | several | - | SLC15A1 or SLC15A2 | - Closed in the default model.
MAR10934: Transport of TrpGlutyr, Extracellular | H+ [extracellular] + Tryptophanyl-Glutamyl-Tyrosine [extracellular] → H+ [cytosol] + Tryptophanyl-Glutamyl-Tyrosine [cytosol] | several | - | SLC15A1 or SLC15A2 | - Closed in the default model.
MAR10935: Transport of TrpGlyLeu, Extracellular | H+ [extracellular] + Tryptophanyl-Glycyl-Leucine [extracellular] → H+ [cytosol] + Tryptophanyl-Glycyl-Leucine [cytosol] | several | - | SLC15A1 or SLC15A2 | - Closed in the default model.
MAR10936: Transport of TrpGlyPhe, Extracellular | H+ [extracellular] + Tryptophanyl-Glycyl-Phenylalanine [extracellular] → H+ [cytosol] + Tryptophanyl-Glycyl-Phenylalanine [cytosol] | several | - | SLC15A1 or SLC15A2 | - Closed in the default model.
MAR10937: Transport of TrpGlyVal, Extracellular | H+ [extracellular] + Tryptophanyl-Glycyl-Valine [extracellular] → H+ [cytosol] + Tryptophanyl-Glycyl-Valine [cytosol] | several | - | SLC15A1 or SLC15A2 | - Closed in the default model.
MAR10938: Transport of TrpHisMet, Extracellular | H+ [extracellular] + Tryptophanyl-Histidyl-Methionine [extracellular] → H+ [cytosol] + Tryptophanyl-Histidyl-Methionine [cytosol] | several | - | SLC15A1 or SLC15A2 | - Closed in the default model.
MAR10939: Transport of TrpIleLys, Extracellular | H+ [extracellular] + Tryptophanyl-Isoleucyl-Lysine [extracellular] → H+ [cytosol] + Tryptophanyl-Isoleucyl-Lysine [cytosol] | several | - | SLC15A1 or SLC15A2 | - Closed in the default model.
MAR10940: Transport of TrpIleTrp, Extracellular | H+ [extracellular] + Tryptophanyl-Isoleucyl-Tryptophan [extracellular] → H+ [cytosol] + Tryptophanyl-Isoleucyl-Tryptophan [cytosol] | several | - | SLC15A1 or SLC15A2 | - Closed in the default model.
MAR10941: Transport of TrpLeuVal, Extracellular | H+ [extracellular] + Tryptophanyl-Leucyl-Valine [extracellular] → H+ [cytosol] + Tryptophanyl-Leucyl-Valine [cytosol] | several | - | SLC15A1 or SLC15A2 | - Closed in the default model.
MAR10942: Transport of TrpLys, Extracellular | H+ [extracellular] + Tryptophanyl-Lysine [extracellular] → H+ [cytosol] + Tryptophanyl-Lysine [cytosol] | several | - | SLC15A1 or SLC15A2 | - Closed in the default model.
MAR10943: Transport of TrpMetArg, Extracellular | H+ [extracellular] + Tryptophanyl-Methionyl-Arginine [extracellular] → H+ [cytosol] + Tryptophanyl-Methionyl-Arginine [cytosol] | several | - | SLC15A1 or SLC15A2 | - Closed in the default model.
MAR10944: Transport of TrpMetVal, Extracellular | H+ [extracellular] + Tryptophanyl-Methionyl-Valine [extracellular] → H+ [cytosol] + Tryptophanyl-Methionyl-Valine [cytosol] | several | - | SLC15A1 or SLC15A2 | - Closed in the default model.
MAR10945: Transport of TrpPhe, Extracellular | H+ [extracellular] + Tryptophanyl-Phenylalanine [extracellular] → H+ [cytosol] + Tryptophanyl-Phenylalanine [cytosol] | several | - | SLC15A1 or SLC15A2 | - Closed in the default model.
MAR10946: Transport of TrpProGly, Extracellular | H+ [extracellular] + Tryptophanyl-Prolyl-Glycine [extracellular] → H+ [cytosol] + Tryptophanyl-Prolyl-Glycine [cytosol] | several | - | SLC15A1 or SLC15A2 | - Closed in the default model.
MAR10947: Transport of TrpProLeu, Extracellular | H+ [extracellular] + Tryptophanyl-Prolyl-Leucine [extracellular] ⇌ H+ [cytosol] + Tryptophanyl-Prolyl-Leucine [cytosol] | several | - | SLC15A1 or SLC15A2 | -
MAR10948: Transport of TrpProVal, Extracellular | H+ [extracellular] + Tryptophanyl-Prolyl-Valine [extracellular] → H+ [cytosol] + Tryptophanyl-Prolyl-Valine [cytosol] | several | - | SLC15A1 or SLC15A2 | - Closed in the default model.
MAR10949: Transport of TrpSertyr, Extracellular | H+ [extracellular] + Tryptophanyl-Seryl-Tyrosine [extracellular] → H+ [cytosol] + Tryptophanyl-Seryl-Tyrosine [cytosol] | several | - | SLC15A1 or SLC15A2 | - Closed in the default model.
MAR10950: Transport of TrpThrGlu, Extracellular | H+ [extracellular] + Tryptophanyl-Threonyl-Glutamate [extracellular] → H+ [cytosol] + Tryptophanyl-Threonyl-Glutamate [cytosol] | several | - | SLC15A1 or SLC15A2 | - Closed in the default model.
MAR10951: Transport of TrpThrIle, Extracellular | H+ [extracellular] + Tryptophanyl-Threonyl-Isoleucine [extracellular] → H+ [cytosol] + Tryptophanyl-Threonyl-Isoleucine [cytosol] | several | - | SLC15A1 or SLC15A2 | - Closed in the default model.
MAR10952: Transport of TrpThrtyr, Extracellular | H+ [extracellular] + Tryptophanyl-Threonyl-Tyrosine [extracellular] → H+ [cytosol] + Tryptophanyl-Threonyl-Tyrosine [cytosol] | several | - | SLC15A1 or SLC15A2 | - Closed in the default model.
MAR10953: Transport of TrptyrGln, Extracellular | H+ [extracellular] + Tryptophanyl-Tyrosyl-Glutamine [extracellular] → H+ [cytosol] + Tryptophanyl-Tyrosyl-Glutamine [cytosol] | several | - | SLC15A1 or SLC15A2 | - Closed in the default model.
MAR10954: Transport of Trptyrtyr, Extracellular | H+ [extracellular] + Tryptophanyl-Tyrosyl-Tyrosine [extracellular] → H+ [cytosol] + Tryptophanyl-Tyrosyl-Tyrosine [cytosol] | several | - | SLC15A1 or SLC15A2 | - Closed in the default model.
MAR10955: Transport of TrpValAsp, Extracellular | H+ [extracellular] + Tryptophanyl-Valyl-Aspartate [extracellular] → H+ [cytosol] + Tryptophanyl-Valyl-Aspartate [cytosol] | several | - | SLC15A1 or SLC15A2 | - Closed in the default model.
MAR10956: Transport of TyrAla, Extracellular | H+ [extracellular] + Tyrosyl-Alanine [extracellular] → H+ [cytosol] + Tyrosyl-Alanine [cytosol] | several | - | SLC15A1 or SLC15A2 | - Closed in the default model.
MAR10957: Transport of TyrAlaPhe, Extracellular | H+ [extracellular] + Tyrosyl-Alaninyl-Phenylalanine [extracellular] → H+ [cytosol] + Tyrosyl-Alaninyl-Phenylalanine [cytosol] | several | - | SLC15A1 or SLC15A2 | - Closed in the default model.
MAR10958: Transport of TyrArgGlu, Extracellular | H+ [extracellular] + Tyrosyl-Arginyl-Glutamate [extracellular] → H+ [cytosol] + Tyrosyl-Arginyl-Glutamate [cytosol] | several | - | SLC15A1 or SLC15A2 | - Closed in the default model.
MAR10959: Transport of TyrArgSer, Extracellular | H+ [extracellular] + Tyrosyl-Arginyl-Serine [extracellular] → H+ [cytosol] + Tyrosyl-Arginyl-Serine [cytosol] | several | - | SLC15A1 or SLC15A2 | - Closed in the default model.
MAR10960: Transport of TyrAspArg, Extracellular | H+ [extracellular] + Tyrosyl-Aspartyl-Arginine [extracellular] → H+ [cytosol] + Tyrosyl-Aspartyl-Arginine [cytosol] | several | - | SLC15A1 or SLC15A2 | - Closed in the default model.
MAR10961: Transport of TyrCysGly, Extracellular | H+ [extracellular] + Tyrosyl-Cysteinyl-Glycine [extracellular] → H+ [cytosol] + Tyrosyl-Cysteinyl-Glycine [cytosol] | several | - | SLC15A1 or SLC15A2 | - Closed in the default model.
MAR10962: Transport of TyrCysThr, Extracellular | H+ [extracellular] + Tyrosyl-Cysteinyl-Threonine [extracellular] → H+ [cytosol] + Tyrosyl-Cysteinyl-Threonine [cytosol] | several | - | SLC15A1 or SLC15A2 | - Closed in the default model.
MAR10963: Transport of TyrGlu, Extracellular | H+ [extracellular] + Tyrosyl-Glutamate [extracellular] → H+ [cytosol] + Tyrosyl-Glutamate [cytosol] | several | - | SLC15A1 or SLC15A2 | - Closed in the default model.
MAR10964: Transport of TyrLeuArg, Extracellular | H+ [extracellular] + Tyrosyl-Leucyl-Arginine [extracellular] → H+ [cytosol] + Tyrosyl-Leucyl-Arginine [cytosol] | several | - | SLC15A1 or SLC15A2 | - Closed in the default model.
MAR10965: Transport of TyrPhetyr, Extracellular | H+ [extracellular] + Tyrosyl-Phenylalanyl-Tyrosine [extracellular] → H+ [cytosol] + Tyrosyl-Phenylalanyl-Tyrosine [cytosol] | several | - | SLC15A1 or SLC15A2 | - Closed in the default model.
MAR10966: Transport of TyrThr, Extracellular | H+ [extracellular] + Tyrosyl-Threonine [extracellular] → H+ [cytosol] + Tyrosyl-Threonine [cytosol] | several | - | SLC15A1 or SLC15A2 | - Closed in the default model.
MAR10967: Transport of TyrTrpPhe, Extracellular | H+ [extracellular] + Tyrosyl-Tryptophanyl-Phenylalanine [extracellular] → H+ [cytosol] + Tyrosyl-Tryptophanyl-Phenylalanine [cytosol] | several | - | SLC15A1 or SLC15A2 | - Closed in the default model.
MAR10968: Transport of Tyrtyr, Extracellular | H+ [extracellular] + Tyrosyl-Tyrosine [extracellular] → H+ [cytosol] + Tyrosyl-Tyrosine [cytosol] | several | - | SLC15A1 or SLC15A2 | - Closed in the default model.
MAR10969: Transport of TyrValMet, Extracellular | H+ [extracellular] + Tyrosyl-Valyl-Methionine [extracellular] → H+ [cytosol] + Tyrosyl-Valyl-Methionine [cytosol] | several | - | SLC15A1 or SLC15A2 | - Closed in the default model.
MAR10970: Transport of ValArgGly, Extracellular | H+ [extracellular] + Valyl-Arginyl-Glycine [extracellular] → H+ [cytosol] + Valyl-Arginyl-Glycine [cytosol] | several | - | SLC15A1 or SLC15A2 | - Closed in the default model.
MAR10971: Transport of ValHisAsn, Extracellular | H+ [extracellular] + Valyl-Histidyl-Asparagine [extracellular] → H+ [cytosol] + Valyl-Histidyl-Asparagine [cytosol] | several | - | SLC15A1 or SLC15A2 | - Closed in the default model.
MAR10972: Transport of ValLeuPhe, Extracellular | H+ [extracellular] + Valyl-Leucyl-Phenylalanine [extracellular] → H+ [cytosol] + Valyl-Leucyl-Phenylalanine [cytosol] | several | - | SLC15A1 or SLC15A2 | - Closed in the default model.
MAR10973: Transport of ValLystyr, Extracellular | H+ [extracellular] + Valyl-Lysyl-Tyrosine [extracellular] → H+ [cytosol] + Valyl-Lysyl-Tyrosine [cytosol] | several | - | SLC15A1 or SLC15A2 | - Closed in the default model.
MAR10974: Transport of ValPheArg, Extracellular | H+ [extracellular] + Valyl-Phenylalanyl-Arginine [extracellular] → H+ [cytosol] + Valyl-Phenylalanyl-Arginine [cytosol] | several | - | SLC15A1 or SLC15A2 | - Closed in the default model.
MAR10975: Transport of ValProTrp, Extracellular | H+ [extracellular] + Valyl-Prolyl-Tryptophan [extracellular] → H+ [cytosol] + Valyl-Prolyl-Tryptophan [cytosol] | several | - | SLC15A1 or SLC15A2 | - Closed in the default model.
MAR10976: Transport of ValSerArg, Extracellular | H+ [extracellular] + Valyl-Seryl-Arginine [extracellular] → H+ [cytosol] + Valyl-Seryl-Arginine [cytosol] | several | - | SLC15A1 or SLC15A2 | - Closed in the default model.
MAR10977: Transport of ValTrpPhe, Extracellular | H+ [extracellular] + Valyl-Tryptophanyl-Phenylalanine [extracellular] → H+ [cytosol] + Valyl-Tryptophanyl-Phenylalanine [cytosol] | several | - | SLC15A1 or SLC15A2 | - Closed in the default model.
MAR10978: Transport of ValTrpVal, Extracellular | H+ [extracellular] + Valyl-Tryptophanyl-Valine [extracellular] ⇌ H+ [cytosol] + Valyl-Tryptophanyl-Valine [cytosol] | several | - | SLC15A1 or SLC15A2 | -
MAR10979: Transport of ValVal, Extracellular | H+ [extracellular] + Valyl-Valine [extracellular] → H+ [cytosol] + Valyl-Valine [cytosol] | several | - | SLC15A1 or SLC15A2 | - Closed in the default model.
MAR10980: Transport of TrpGlyAsp, Extracellular | H+ [extracellular] + Tryptophanyl-Glycyl-Aspartate [extracellular] ⇌ H+ [cytosol] + Tryptophanyl-Glycyl-Aspartate [cytosol] | several | - | SLC15A1 or SLC15A2 | -
MAR11227: Transport of 1-Gamma-Linolenoyl-Cholesterol, Cholesterol-Ester (18:3, Delta 6, 9, 12) | 1-Gamma-Linolenoyl-Cholesterol, Cholesterol-Ester (18:3, Delta 6, 9, 12) [extracellular] → 1-Gamma-Linolenoyl-Cholesterol, Cholesterol-Ester (18:3, Delta 6, 9, 12) [cytosol] | several | - | - | - Closed in the default model.
MAR11282: Intracellular Transport of 1-Gamma-Linolenoyl-Cholesterol, Cholesterol-Ester (18:3, Delta 6, 9, 12) | 1-Gamma-Linolenoyl-Cholesterol, Cholesterol-Ester (18:3, Delta 6, 9, 12) [cytosol] → 1-Gamma-Linolenoyl-Cholesterol, Cholesterol-Ester (18:3, Delta 6, 9, 12) [lysosome] | several | - | - | - Closed in the default model.
MAR11228: Transport of 1-Gamma-Linolenoyl-Cholesterol, Cholesterol-Ester (18:2, Delta 9, 12) | 1-Linoleoyl-Cholesterol, Cholesterol-Ester (18:2, Delta 9, 12) [extracellular] → 1-Linoleoyl-Cholesterol, Cholesterol-Ester (18:2, Delta 9, 12) [cytosol] | several | - | - | - Closed in the default model.
MAR11283: Intracellular Transport of 1-Linoleoyl-Cholesterol, Cholesterol-Ester (18:2, Delta 9, 12) | 1-Linoleoyl-Cholesterol, Cholesterol-Ester (18:2, Delta 9, 12) [cytosol] → 1-Linoleoyl-Cholesterol, Cholesterol-Ester (18:2, Delta 9, 12) [lysosome] | several | - | - | - Closed in the default model.
MAR11229: Transport of 1-Vaccenoyl-Cholesterol, Cholesterol-Ester (18:1, Delta 11) | 1-Vaccenoyl-Cholesterol, Cholesterol-Ester (18:1, Delta 11) [extracellular] → 1-Vaccenoyl-Cholesterol, Cholesterol-Ester (18:1, Delta 11) [cytosol] | several | - | - | - Closed in the default model.
MAR11284: Intracellular Transport of 1-Vaccenoyl-Cholesterol, Cholesterol-Ester (18:1, Delta 11) | 1-Vaccenoyl-Cholesterol, Cholesterol-Ester (18:1, Delta 11) [cytosol] → 1-Vaccenoyl-Cholesterol, Cholesterol-Ester (18:1, Delta 11) [lysosome] | several | - | - | - Closed in the default model.
MAR11230: Transport of 1-Timnodnoyl-Cholesterol, Cholesterol-Ester (20:5, Delta 5, 8, 11, 14, 17) | 1-Timnodnoyl-Cholesterol, Cholesterol-Ester (20:5, Delta 5,8,11,14,17) [extracellular] → 1-Timnodnoyl-Cholesterol, Cholesterol-Ester (20:5, Delta 5,8,11,14,17) [cytosol] | several | - | - | - Closed in the default model.
MAR11285: Intracellular Transport of 1-Timnodnoyl-Cholesterol, Cholesterol-Ester (20:5, Delta 5, 8, 11, 14, 17) | 1-Timnodnoyl-Cholesterol, Cholesterol-Ester (20:5, Delta 5,8,11,14,17) [cytosol] → 1-Timnodnoyl-Cholesterol, Cholesterol-Ester (20:5, Delta 5,8,11,14,17) [lysosome] | several | - | - | - Closed in the default model.
MAR11231: Transport of Cholesteryl Arachidonate, Cholesterol-Ester (20:4, Delta 5, 8, 11, 14) | Cholesteryl Arachidonate, Cholesterol-Ester (20:4, Delta 5,8,11,14) [extracellular] → Cholesteryl Arachidonate, Cholesterol-Ester (20:4, Delta 5,8,11,14) [cytosol] | several | - | - | - Closed in the default model.
MAR11286: Intracellular Transport of Cholesteryl Arachidonate, Cholesterol-Ester (20:4, Delta 5, 8, 11, 14) | Cholesteryl Arachidonate, Cholesterol-Ester (20:4, Delta 5,8,11,14) [cytosol] → Cholesteryl Arachidonate, Cholesterol-Ester (20:4, Delta 5,8,11,14) [lysosome] | several | - | - | - Closed in the default model.
MAR11232: Transport of Cholesteryl Docosahexanoate, Cholesterol-Ester (22:6, Delta 4, 7, 10, 13, 16, 19) | Cholesteryl Docosahexanoate, Cholesterol-Ester (22:6, Delta 4,7,10,13,16,19) [extracellular] → Cholesteryl Docosahexanoate, Cholesterol-Ester (22:6, Delta 4,7,10,13,16,19) [cytosol] | several | - | - | - Closed in the default model.
MAR11287: Intracellular Transport of Cholesteryl Docosahexanoate, Cholesterol-Ester (22:6, Delta 4, 7, 10, 13, 16, 19) | Cholesteryl Docosahexanoate, Cholesterol-Ester (22:6, Delta 4,7,10,13,16,19) [cytosol] → Cholesteryl Docosahexanoate, Cholesterol-Ester (22:6, Delta 4,7,10,13,16,19) [lysosome] | several | - | - | - Closed in the default model.
MAR11237: Transport of 3-Hydroxy Butyryl Carnitine | 3-Hydroxy Butyryl Carnitine [extracellular] → 3-Hydroxy Butyryl Carnitine [cytosol] | several | - | - | - Closed in the default model.
MAR11238: Transport of 3-Hydroxydodecanoylcarnitine | 3-Hydroxydodecanoylcarnitine [extracellular] ⇌ 3-Hydroxydodecanoylcarnitine [cytosol] | several | - | - | -
MAR11239: Transport of 3-Hydroxydecanoylcarnitine | 3-Hydroxydecanoylcarnitine [extracellular] ⇌ 3-Hydroxydecanoylcarnitine [cytosol] | several | - | - | -
MAR11240: Transport of 3-Hydroxyhexadecenoylcarnitine | 3-Hydroxyhexadecenoylcarnitine [extracellular] ⇌ 3-Hydroxyhexadecenoylcarnitine [cytosol] | several | - | - | -
MAR11241: Transport of 3-Hydroxyhexadecanoylcarnitine | 3-Hydroxyhexadecanoylcarnitine [extracellular] ⇌ 3-Hydroxyhexadecanoylcarnitine [cytosol] | several | - | - | -
MAR11242: Transport of 3-Hydroxy-Isovaleryl Carnitine | 3-Hydroxy-Isovaleryl Carnitine [extracellular] ⇌ 3-Hydroxy-Isovaleryl Carnitine [cytosol] | several | - | - | -
MAR11243: Transport of 3-Hydroxyoctadecadienoylcarnitine | 3-Hydroxyoctadecadienoylcarnitine [extracellular] ⇌ 3-Hydroxyoctadecadienoylcarnitine [cytosol] | several | - | - | -
MAR11244: Transport of 3-Hydroxyoctadecanoyl Carnitine | 3-Hydroxyoctadecanoyl Carnitine [extracellular] ⇌ 3-Hydroxyoctadecanoyl Carnitine [cytosol] | several | - | - | -
MAR11245: Transport of 3-Hydroxy-Octadecenoyl Carnitine | 3-Hydroxy-Octadecenoyl Carnitine [extracellular] → 3-Hydroxy-Octadecenoyl Carnitine [cytosol] | several | - | - | - Closed in the default model.
MAR11246: Transport of 3-Hydroxy-Tetradecanoyl Carnitine | 3-Hydroxy-Tetradecanoyl Carnitine [extracellular] ⇌ 3-Hydroxy-Tetradecanoyl Carnitine [cytosol] | several | - | - | -
MAR11247: Transport of 3-Hydroxy Tetradecenoyl-7-Carnitine | 3-Hydroxy Tetradecenoyl-7-Carnitine [extracellular] ⇌ 3-Hydroxy Tetradecenoyl-7-Carnitine [cytosol] | several | - | - | -
MAR11248: Transport of 3-Hydroxy Trans7, 10-Hexadecadienoyl Carnitine | 3-Hydroxy Trans7,10-Hexadecadienoyl Carnitine [extracellular] ⇌ 3-Hydroxy Trans7,10-Hexadecadienoyl Carnitine [cytosol] | several | - | - | -
MAR11249: Transport of 3-Hydroxy Trans5, 8Tetradecadienoyl Carnitine | 3-Hydroxy Trans5,8Tetradecadienoyl Carnitine [extracellular] ⇌ 3-Hydroxy Trans5,8Tetradecadienoyl Carnitine [cytosol] | several | - | - | -
MAR11251: Transport of Decenoyl Carnitine | Decenoyl Carnitine [extracellular] → Decenoyl Carnitine [cytosol] | several | - | - | - Closed in the default model.
MAR11252: Transport of Decanoyl Carnitine | Decanoyl Carnitine [extracellular] ⇌ Decanoyl Carnitine [cytosol] | several | - | - | -
MAR11253: Transport of Sebacoyl Carnitine | Sebacoyl Carnitine [extracellular] → Sebacoyl Carnitine [cytosol] | several | - | - | - Closed in the default model.
MAR11254: Transport of Dodecanedioyl Carnitine | Dodecanedioyl Carnitine [extracellular] ⇌ Dodecanedioyl Carnitine [cytosol] | several | - | - | -
MAR11255: Transport of Hexadecanedioic Acid Mono-L-Carnitine Ester | Hexadecanedioic Acid Mono-L-Carnitine Ester [extracellular] ⇌ Hexadecanedioic Acid Mono-L-Carnitine Ester [cytosol] | several | - | - | -
MAR11256: Transport of Malonyl Carnitine | Malonyl Carnitine [extracellular] ⇌ Malonyl Carnitine [cytosol] | several | - | - | -
MAR11258: Transport of Succinyl Carnitine | Succinyl Carnitine [extracellular] → Succinyl Carnitine [cytosol] | several | - | - | - Closed in the default model.
MAR11259: Transport of Tiglyl Carnitine | Tiglyl Carnitine [extracellular] ⇌ Tiglyl Carnitine [cytosol] | several | - | - | -
MAR11260: Transport of Glutaryl Carnitine | Glutaryl Carnitine [extracellular] ⇌ Glutaryl Carnitine [cytosol] | several | - | - | -
MAR11262: Transport of Adipoyl Carnitine | Adipoyl Carnitine [extracellular] → Adipoyl Carnitine [cytosol] | several | - | - | - Closed in the default model.
MAR11263: Transport of Octenoyl Carnitine | Octenoyl Carnitine [extracellular] → Octenoyl Carnitine [cytosol] | several | - | - | - Closed in the default model.
MAR11264: Transport of Octanoyl Carnitine | L-octanoylcarnitine [extracellular] ⇌ L-octanoylcarnitine [cytosol] | several | - | - | -
MAR11265: Transport of Suberyl Carnitine | Suberyl Carnitine [extracellular] → Suberyl Carnitine [cytosol] | several | - | - | - Closed in the default model.
MAR11266: Transport of Lauroyl Carnitine | Lauroyl Carnitine [extracellular] → Lauroyl Carnitine [cytosol] | several | - | - | - Closed in the default model.
MAR11267: Transport of Dodecenoyl Carnitine | Dodecenoyl Carnitine [extracellular] → Dodecenoyl Carnitine [cytosol] | several | - | - | - Closed in the default model.
MAR11268: Transport of Decadienoyl Carnitine | Decadienoyl Carnitine [extracellular] → Decadienoyl Carnitine [cytosol] | several | - | - | - Closed in the default model.
MAR11271: Transport of Isovaleryl Carnitine | Isovaleryl Carnitine [extracellular] ⇌ Isovaleryl Carnitine [cytosol] | several | - | - | -
MAR11278: Transport of Tetradecadienoyl Carnitine | Tetradecadienoyl Carnitine [extracellular] → Tetradecadienoyl Carnitine [cytosol] | several | - | - | - Closed in the default model.
MAR11279: Transport of Tetradecenoyl Carnitine | Tetradecenoyl Carnitine [extracellular] → Tetradecenoyl Carnitine [cytosol] | several | - | - | - Closed in the default model.
MAR11288: Intracellular Transport for Benzoyl-Glycine | hippurate [mitochondria] ⇌ hippurate [cytosol] | several | - | - | -
MAR09930: Transport of Hippurate (Benzoylglycine), Extracellular | hippurate [cytosol] ⇌ hippurate [extracellular] | several | - | - | -
MAR11289: Transport of Phenylacetylglycine, Mitochondrial | phenylacetylglycine [mitochondria] → phenylacetylglycine [cytosol] | several | - | - | - Closed in the default model.
MAR08798: Transport of phenylacetylglycine | phenylacetylglycine [cytosol] → phenylacetylglycine [extracellular] | several | - | - | 19072164 Closed in the default model.
MAR11290: Transport of Hexanoate (N-C6:0), Mitochondrial | Hexanoate (N-C6:0) [mitochondria] → Hexanoate (N-C6:0) [cytosol] | several | - | - | - Closed in the default model.
MAR11292: Transport of Hexanoate (N-C6:0), Extracellular | Hexanoate (N-C6:0) [cytosol] → Hexanoate (N-C6:0) [extracellular] | several | - | - | - Closed in the default model.
MAR11291: Transport of Hexanoate (N-C6:0), Peroxisome | Hexanoate (N-C6:0) [peroxisome] → Hexanoate (N-C6:0) [cytosol] | several | - | - | - Closed in the default model.